Male whole body metabolic reconstruction, Harvetta. (Digital-Metabolic-Twin-Centre/gpuGEM): Transport, extracellular (part 65 of 94)
Organism: Homo sapiens
17797 reactions and 281 genes.

- Adenine [extracellular space] ⇌ Adenine [cytosol]. "Adenine Reversible Transport, Cytosol", encoded by SLC29A2. MetaNetX MNXR95445.
- L-Arabinose [extracellular space] ⇌ L-Arabinose [cytosol]. L-Arabinoase Extracellular Transport, no gene assigned. MetaNetX MNXR95913.
- Sodium [extracellular space] + L-Arginine [extracellular space] → Sodium [cytosol] + L-Arginine [cytosol]. L-Arginine Transport in via Sodium Symport, encoded by SLC6A14. MetaNetX MNXR95955.
- L-Arginine [extracellular space] ⇌ L-Arginine [cytosol]. L-Arginine Transport via Diffusion, encoded by SLC7A1 or SLC7A2 or SLC7A3.
- Carbon monoxide [cytosol] ⇌ Carbon monoxide [extracellular space]. Transporter of Carbon Monoxide via Diffusion, no gene assigned. MetaNetX MNXR96863.
- Docosahexaenoic acid [extracellular space] ⇌ Docosahexaenoic acid [cytosol]. Fatty Acid Transport via Diffusion, no gene assigned. MetaNetX MNXR96919.
- Chondroitin Sulfate A (GalNac4S-Glca) Proteoglycan [Golgi apparatus] → Chondroitin Sulfate A (GalNac4S-Glca) Proteoglycan [extracellular space]. "Chondroitin Sulfate A Transport, Golgi to Extracellular", no gene assigned. MetaNetX MNXR96930.
- Chondroitin Sulfate B / Dermatan Sulfate (Idoa2S-GalNac4S) Proteoglycan [Golgi apparatus] → Chondroitin Sulfate B / Dermatan Sulfate (Idoa2S-GalNac4S) Proteoglycan [extracellular space]. "Chondroitin Sulfate B Transport, Golgi to Extracellular", no gene assigned. MetaNetX MNXR96931.
- Chondroitin Sulfate C (GalNac6S-Glca) Proteoglycan [Golgi apparatus] → Chondroitin Sulfate C (GalNac6S-Glca) Proteoglycan [extracellular space]. "Chondroitin Sulfate C Transport, Golgi to Extracellular", no gene assigned. MetaNetX MNXR96932.
- Chondroitin Sulfate D (GlcNac6S-Glca2S) Proteoglycan [Golgi apparatus] → Chondroitin Sulfate D (GlcNac6S-Glca2S) Proteoglycan [extracellular space]. "Chondroitin Sulfate D Transport, Golgi to Extracellular", no gene assigned. MetaNetX MNXR96933.
- Deoxyribose [cytosol] ⇌ Deoxyribose [extracellular space]. Transport of Deoxyribose via Diffusion, no gene assigned. MetaNetX MNXR97783.
- Estradiol [extracellular space] ⇌ Estradiol [cytosol]. Transport of Estradiol, no gene assigned. MetaNetX MNXR97955.
- Fe2+ [extracellular space] → Fe2+ [cytosol]. Transport of Iron (Fe2+), no gene assigned. MetaNetX MNXR99505.
- "Iv3-A-Neu5Ac,Iii4-A-Fuc-Lc4Cer" [extracellular space] ⇌ "Iv3-A-Neu5Ac,Iii4-A-Fuc-Lc4Cer" [cytosol]. Blood Group Intracellular Transport, no gene assigned. MetaNetX MNXR99682.
- (Gal)3 (Glc)1 (GlcNac)1 (LFuc)2 (Cer)1 [extracellular space] ⇌ (Gal)3 (Glc)1 (GlcNac)1 (LFuc)2 (Cer)1 [cytosol]. Blood Group Intracellular Transport, no gene assigned. MetaNetX MNXR99698.
- (Gal)6 (Glc)1 (GlcNac)3 (LFuc)2 (Cer)1 [extracellular space] ⇌ (Gal)6 (Glc)1 (GlcNac)3 (LFuc)2 (Cer)1 [cytosol]. Blood Group Intracellular Transport, no gene assigned. MetaNetX MNXR99970.
- Tetrahexosylceramide (d18:1/12:0) [cytosol] ⇌ Tetrahexosylceramide (d18:1/12:0) [extracellular space]. Globoside Transport, no gene assigned. MetaNetX MNXR100058.
- Hydrogen peroxide [extracellular space] ⇌ Hydrogen peroxide [cytosol]. Hydrogen Peroxide Transport via Diffusion, no gene assigned. MetaNetX MNXR98640.
- Heparan Sulfate Proteoglycan [Golgi apparatus] → Heparan Sulfate Proteoglycan [extracellular space]. "Heparan Sulfate Transport, Golgi to Extracellular", no gene assigned. MetaNetX MNXR100739.
- Inosine [extracellular space] ⇌ Inosine [cytosol]. Transport of Inosine (Diffusion), encoded by SLC29A2 or SLC29A1. MetaNetX MNXR100849.
- Keratan Sulfate Ii (Core 2-Linked) [Golgi apparatus] → Keratan Sulfate Ii (Core 2-Linked) [extracellular space]. "Keratan Sulfate Ii (Core2) Transport, Golgi to Extracellular", no gene assigned. MetaNetX MNXR100943.
- Leukotriene A4 [extracellular space] ⇌ Leukotriene A4 [cytosol]. Transport of Leukotriene A4, encoded by SLC22A10. MetaNetX MNXR101044.
- Leukotriene B4 [extracellular space] ⇌ Leukotriene B4 [cytosol]. Transport of Leukotriene B4, encoded by SLC22A10. MetaNetX MNXR101045.
- Alpha-Linolenic acid [extracellular space] ⇌ Alpha-Linolenic acid [cytosol]. Fatty Acid Transport via Diffusion, encoded by SLC27A5. MetaNetX MNXR101110.
- 1-Acyl-Sn-Glycero-3-Phosphocholine [extracellular space] ⇌ 1-Acyl-Sn-Glycero-3-Phosphocholine [cytosol]. Lysophosphatidylcholine Transport, no gene assigned. MetaNetX MNXR101130.
- D-Maltose [extracellular space] ⇌ D-Maltose [cytosol]. Maltose Transport (Uniport), encoded by SLC2A3. MetaNetX MNXR101364.
- Methanol [extracellular space] ⇌ Methanol [cytosol]. Methanol Diffusion, no gene assigned. MetaNetX MNXR101464.
- H2O [cytosol] + ATP [cytosol] + Metanephrine [cytosol] → Hydrogen Ion [cytosol] + ADP [cytosol] + Phosphate [cytosol] + Metanephrine [extracellular space]. Metanephrine Secretion via Secretory Vesicle (ATP Driven) (EC 1.1.1.37), no gene assigned.
- Norepinephrine [extracellular space] ⇌ Norepinephrine [cytosol]. Transport of Norepinephrine via Uniport, encoded by SLC22A3 or SLC22A2 or SLC22A2 or SLC22A1. MetaNetX MNXR102019.
- 2 Sodium [extracellular space] + Norepinephrine [extracellular space] ⇌ 2 Sodium [cytosol] + Norepinephrine [cytosol]. "Transport of Norepinephrine via Sodium Symport (1:2), Reversible", encoded by SLC6A2 or SLC6A3.
- Superoxide [cytosol] ⇌ Superoxide [extracellular space]. "Transport of peroxide Anion via Diffusion, Extracellular", no gene assigned. MetaNetX MNXR102089.
- 9-O-Acetylated Gd3 [cytosol] ⇌ 9-O-Acetylated Gd3 [extracellular space]. Transport of 9-O-Acetylated Gd3, no gene assigned. MetaNetX MNXR102104.
- Phosphatidylethanolamine [extracellular space] ⇌ Phosphatidylethanolamine [cytosol]. Phosphatidylethanolamine Transport, no gene assigned. MetaNetX MNXR102505.
- Phosphatidylserine [extracellular space] ⇌ Phosphatidylserine [cytosol]. Transport of Phosphatidylserine, no gene assigned. MetaNetX MNXR103316.
- D-Ribose [extracellular space] ⇌ D-Ribose [cytosol]. Ribose Transport via Diffusion, no gene assigned. MetaNetX MNXR104036.
- R Total 2 Position [extracellular space] ⇌ R Total 2 Position [cytosol]. Rtotal2 Transport, no gene assigned. MetaNetX MNXR104102.
- Sphingosine 1-phosphate [cytosol] ⇌ Sphingosine 1-phosphate [extracellular space]. Sphingosine-1-Phosphate Transport, no gene assigned. MetaNetX MNXR104490.
- Triglyceride [extracellular space] ⇌ Triglyceride [cytosol]. Triacylglycerol Transport, no gene assigned. MetaNetX MNXR104712.
- Thymidine [extracellular space] → Thymidine [cytosol]. Thymd Transport, encoded by SLC29A2 or SLC29A1. MetaNetX MNXR104821.
- Eicosapentaenoic acid [extracellular space] ⇌ Eicosapentaenoic acid [cytosol]. Fatty Acid Transport via Diffusion, no gene assigned. MetaNetX MNXR104905.
- Uric acid [cytosol] → Uric acid [extracellular space]. Urate Export from Cytosol, no gene assigned. MetaNetX MNXR105145.
- H2O [extracellular space] + Urea [extracellular space] ⇌ H2O [cytosol] + Urea [cytosol]. "Urea, Water Symport", encoded by SLC5A1. MetaNetX MNXR105156.
- Urea [extracellular space] ⇌ Urea [cytosol]. Urea Transport via Facilitate Diffusion, encoded by SLC5A1. MetaNetX MNXR105156.
- "(24S)-7Alpha,24-Dihydroxycholesterol" [cytosol] ⇌ "(24S)-7Alpha,24-Dihydroxycholesterol" [extracellular space]. 24 Trihydroxy Cholesterol Transport, no gene assigned. MetaNetX MNXR105239.
- "7-a,27-Dihydroxycholesterol" [cytosol] ⇌ "7-a,27-Dihydroxycholesterol" [extracellular space]. 27 Trihydroxy Cholesterol Transport, no gene assigned. MetaNetX MNXR105241.
- Orotic acid [extracellular space] ⇌ Orotic acid [cytosol]. Postulated Transport Reaction, no gene assigned. MetaNetX MNXR102230.
- Hydrogen sulfide [cytosol] ⇌ Hydrogen sulfide [extracellular space]. Free Diffusion, no gene assigned. MetaNetX MNXR105404.
- Sodium [extracellular space] + Pantothenic acid [extracellular space] ⇌ Sodium [cytosol] + Pantothenic acid [cytosol]. Active Transport, no gene assigned.
- ATP [cytosol] ⇌ ATP [extracellular space]. ATP Exporter (ATP-E) Tcdb:9.A.6.1.1, no gene assigned. MetaNetX MNXR96140.
- Bilirubin [extracellular space] → Bilirubin [cytosol]. Utilized Transport, no gene assigned. MetaNetX MNXR96262.
- 1.5 Sodium [extracellular space] + Phosphate [extracellular space] ⇌ Phosphate [cytosol] + 1.5 Sodium [cytosol]. Phosphate Transport In/Out via Na+ Symporter, encoded by SLC20A1 or SLC20A2. MetaNetX MNXR102875.
- Phosphatidylcholine [cytosol] → Phosphatidylcholine [extracellular space]. Transport of Phosphatidylcholine, no gene assigned.
- D-Alanine [cytosol] → D-Alanine [extracellular space]. Secretion of D-Alanine, no gene assigned.
- Ubiquinone-1 [extracellular space] ⇌ Ubiquinone-1 [cytosol]. Transport of Q10, no gene assigned. MetaNetX MNXR97066.
- Glycerol [extracellular space] ⇌ Glycerol [cytosol]. Difussion of Glycerol Accross the Brush Border Membrane, no gene assigned.
- Heme [cytosol] → Heme [extracellular space]. Release of Heme into the Blood, encoded by SLC46A1 or FLVCR1.
- Putrescine [extracellular space] ⇌ Putrescine [cytosol]. Diffusion of Putriscine into the Endothelial Cells, no gene assigned.
- 5'-Methylthioadenosine [extracellular space] ⇌ 5'-Methylthioadenosine [cytosol]. Transport of 5-S-Methyl-5-Thioadenosine, no gene assigned. MetaNetX MNXR95087.
- 2 Sodium [extracellular space] + Pyroglutamic acid [extracellular space] ⇌ 2 Sodium [cytosol] + Pyroglutamic acid [cytosol]. Transport of 5-Oxoprolinate, no gene assigned. MetaNetX MNXR95092.
- Ureidosuccinic acid [extracellular space] ⇌ Ureidosuccinic acid [cytosol]. Transport of N-Carbamoyl-L-Aspartate, no gene assigned. MetaNetX MNXR96462.
- Iduronic acid [extracellular space] ⇌ Iduronic acid [cytosol]. Transport of L-Iduronate, no gene assigned. MetaNetX MNXR100805.
- Guanidoacetic acid [extracellular space] ⇌ Guanidoacetic acid [cytosol]. Transport of Guanidinoacetic Acid, no gene assigned.
- dCMP [extracellular space] ⇌ dCMP [cytosol]. Transport of dCMP, no gene assigned.
- Glycerophosphocholine [extracellular space] ⇌ Glycerophosphocholine [cytosol]. Transport of Glycerophosphocholine, no gene assigned. MetaNetX MNXR2436.
- D-Glucuronic acid [extracellular space] ⇌ D-Glucuronic acid [cytosol]. Transport of D-Glucuronate, no gene assigned.
- Uridine diphosphate glucuronic acid [extracellular space] ⇌ Uridine diphosphate glucuronic acid [cytosol]. Transport of UDP-Glucuronate, no gene assigned.
- Inosinic acid [extracellular space] ⇌ Inosinic acid [cytosol]. Transport of IMP, no gene assigned.
- Nicotinic acid mononucleotide [extracellular space] ⇌ Nicotinic acid mononucleotide [cytosol]. Transport of Nicotinate D-Ribonucleotide, no gene assigned.
- Orotidylic acid [extracellular space] ⇌ Orotidylic acid [cytosol]. Transport of Orotidylic Acid, no gene assigned.
- Sodium [extracellular space] + D-Mannose [extracellular space] ⇌ Sodium [cytosol] + D-Mannose [cytosol]. D-Mannose Transport via Sodium Symport, encoded by SLC5A10 or SLC5A9. MetaNetX MNXR101404.
- NADH + CO2 + Ammonia + "5,10-Methylene-THF" → NAD + Glycine + Tetrahydrofolic acid in the mitochondrion. Glycine Synthase (Ec 2.1.2.10), encoded by AMT.
- Sodium [cytosol] + Elaidic carnitine [cytosol] ⇌ Sodium [extracellular space] + Elaidic carnitine [extracellular space]. "Transport of Elaidic Carnitine, Sodium Symport", no gene assigned.
- Glycerol 2-Phosphate ⇌ Glycerol 3-phosphate in the cytosol. Formation of Glycerol-3-Phosphate, no gene assigned.
- Sodium [cytosol] + Linoleyl carnitine [cytosol] ⇌ Sodium [extracellular space] + Linoleyl carnitine [extracellular space]. "Transport of Linoleyl Carnitine, Sodium Symport", no gene assigned.
- 4-Acetamidobutanoic acid [extracellular space] ⇌ 4-Acetamidobutanoic acid [cytosol]. Diffusion of 4-Acetamidobutanoate, no gene assigned.
- Sodium [cytosol] + Dihydrouracil [cytosol] ⇌ Sodium [extracellular space] + Dihydrouracil [extracellular space]. "Transport of 5, 6-Dihydrouracil, Sodium Symport ", no gene assigned.
- 7-Dehydrocholesterol [cytosol] ⇌ 7-Dehydrocholesterol [extracellular space]. "Transport of Cholesta-5, 7-Dien-3Beta-Ol, Diffusion", no gene assigned.
- Acetyl-L-Lysine [cytosol] ⇌ Acetyl-L-Lysine [extracellular space]. "Transport of Acetyl-Lysine, Extracellular", no gene assigned.
- Allantoin [cytosol] ⇌ Allantoin [extracellular space]. Transport of Allantoin (EC 3.1.1.4), no gene assigned.
- S-Adenosylmethionine [cytosol] ⇌ S-Adenosylmethionine [extracellular space]. "Transport of S-Adenosyl-L-Methionine, Paracellular Transport", encoded by SLC25A26 or SLC25A26 or SLC25A26.
- Formiminoglutamic acid [cytosol] ⇌ Formiminoglutamic acid [extracellular space]. Transport of N-Formimidoyl-L-Glutamate, no gene assigned.
- Hexadecanediocacid [cytosol] ⇌ Hexadecanediocacid [extracellular space]. Transport of Hexadecanediocacid by Diffusion, no gene assigned.
- Homogentisic acid [cytosol] ⇌ Homogentisic acid [extracellular space]. Transport of Homogentisate, no gene assigned.
- Lathosterol [cytosol] ⇌ Lathosterol [extracellular space]. "Transport of Lathosterol, Diffusion", no gene assigned.
- Mevalonic acid [cytosol] ⇌ Mevalonic acid [extracellular space]. Transport of (R)-Mevalonate, no gene assigned.
- 3 Sodium [cytosol] + N-Acetyl-L-aspartic acid [cytosol] ⇌ 3 Sodium [extracellular space] + N-Acetyl-L-aspartic acid [extracellular space]. Transport of N-Acetyl-L-Aspartate, no gene assigned.
- Phenylacetic acid [cytosol] ⇌ Phenylacetic acid [extracellular space]. Transport of Phenylacetate by Diffusion, no gene assigned.
- H2O [cytosol] + ATP [cytosol] + Estriol [cytosol] → Hydrogen Ion [cytosol] + ADP [cytosol] + Phosphate [cytosol] + Estriol [extracellular space]. Transport of Estriol, no gene assigned.
- Trehalose [extracellular space] ⇌ Trehalose [cytosol]. "Transport of Trehalose, Reversible", no gene assigned.
- Tetrahydrobiopterin [cytosol] ⇌ Tetrahydrobiopterin [extracellular space]. "Transport of 5,6,7,8-Tetrahydrobiopterin", no gene assigned.
- "6Z,9Z-Octadecadienoylcarnitine" [extracellular space] ⇌ "6Z,9Z-Octadecadienoylcarnitine" [cytosol]. "Transport of 6Z,9Z-Octadecadienoylcarnitine", no gene assigned.
- "GlcNac-Alpha-1,4-Core 2" [cytosol] ⇌ "GlcNac-Alpha-1,4-Core 2" [extracellular space]. Extracellular Transport of gncore 2, no gene assigned.
- Epinephrine [extracellular space] ⇌ Epinephrine [cytosol]. "Adrenaline (Epinephrine) Transport, Uniport", no gene assigned. MetaNetX MNXR95489.
- 2 H2O [cytosol] + 2 ATP [cytosol] + 3 Normetanephrine [cytosol] → 2 Hydrogen Ion [cytosol] + 2 ADP [cytosol] + 2 Phosphate [cytosol] + 3 Normetanephrine [extracellular space]. L-Normetanephrine Seceretion via Secretory Vesicle (ATP Driven), no gene assigned. MetaNetX MNXR102002.
- F1Alpha [extracellular space] ⇌ F1Alpha [compartment l]. "Transport of F1Alpha, Lysosomal", no gene assigned.
- F1Alpha [extracellular space] ⇌ F1Alpha [Golgi apparatus]. "Transport of F1Alpha, Golgi Apparatus", no gene assigned.
- "Phosphorylase-Limit Dextrin (Glycogenin-1,6{4[1,4-Glc], 4[1,4-Glc]})" [cytosol] ⇌ "Phosphorylase-Limit Dextrin (Glycogenin-1,6{4[1,4-Glc], 4[1,4-Glc]})" [extracellular space]. Transport of Phosphorylase-Limit Dextrin, no gene assigned.
- Sodium [cytosol] + "3a,7a,12a-Trihydroxy-5b-cholestanoic acid" [cytosol] ⇌ Sodium [extracellular space] + "3a,7a,12a-Trihydroxy-5b-cholestanoic acid" [extracellular space]. "Transport of 3Alpha, 7Alpha, 12Alpha-Trihydroxy-5Beta-Cholestanoate, Sodium Symport", no gene assigned.
- CO2 [extracellular space] ⇌ CO2 [cytosol]. CO2 Transporter via Diffusion, no gene assigned. MetaNetX MNXR96810.
- H2O [extracellular space] ⇌ H2O [cytosol]. H2O Transport via Diffusion, no gene assigned. MetaNetX MNXR98641.
- Oxygen [extracellular space] ⇌ Oxygen [cytosol]. O2 Transport (Diffusion), no gene assigned. MetaNetX MNXR102090.
- Hypoxanthine [extracellular space] ⇌ Hypoxanthine [cytosol]. Hypoxanthine Transport, encoded by SLC29A2. MetaNetX MNXR100749.
- 3 Sodium [extracellular space] + Phosphate [extracellular space] ⇌ Phosphate [cytosol] + 3 Sodium [cytosol]. Phosphate Transport In/Out via Three Na+ Symporter, encoded by SLC17A4 or SLC17A3 or SLC17A2 or SLC17A1 or SLC34A1 or SLC34A2. MetaNetX MNXR102874.
- D-Xylose [extracellular space] ⇌ D-Xylose [cytosol]. D-Xylose Reversible Transport, no gene assigned. MetaNetX MNXR105270.
- Pyridoxamine [extracellular space] ⇌ Pyridoxamine [cytosol]. Transport of Pyridoxamine via Diffusion, no gene assigned. MetaNetX MNXR103358.
- Acetaldehyde [extracellular space] ⇌ Acetaldehyde [cytosol]. Acetaldehyde Reversible Transport, no gene assigned. MetaNetX MNXR95212.
- Vanillylmandelic acid [cytosol] → Vanillylmandelic acid [extracellular space]. "Transport 3-Methoxy-4-Hydroxymandelate, Extracellular", no gene assigned.
- 2-Methyl-3-Hydroxy-Valerate [cytosol] → 2-Methyl-3-Hydroxy-Valerate [extracellular space]. Transport of 2-Methyl-3-Hydroxy-Valerate, no gene assigned.
- H2O [cytosol] + ATP [cytosol] + "1-Linoleoylglycerophosphocholine (Delta 9,12)" [cytosol] → Hydrogen Ion [cytosol] + ADP [cytosol] + Phosphate [cytosol] + "1-Linoleoylglycerophosphocholine (Delta 9,12)" [extracellular space]. "Transport of 1-Linoleoylglycerophosphocholine (Delta 9, 12)", encoded by ABCB4 or ABCA1 or ATP8B1 or ATP8B2 or ATP10A.
- "Sm (D18:1/22:1), Sphingomyelin" [cytosol] → "Sm (D18:1/22:1), Sphingomyelin" [extracellular space]. Transport of Sphingomyelin (D18:1/22:1), no gene assigned.
- H2O [cytosol] + ATP [cytosol] + "Trans,Cis,Cis-2,11,14-Eicosatrienoic Acid" [cytosol] → Hydrogen Ion [cytosol] + ADP [cytosol] + Phosphate [cytosol] + "Trans,Cis,Cis-2,11,14-Eicosatrienoic Acid" [extracellular space]. "Transport of Trans, Cis, Cis-2, 11, 14-Eicosatrienoic Acid", no gene assigned.
- Agmatine [cytosol] ⇌ Agmatine [extracellular space]. Transport of Agmatinium into Extracellular Space, encoded by SLC22A2.
- Methylamine [cytosol] ⇌ Methylamine [extracellular space]. Facilitated Diffusion via Aquaporin into Extracellular Space, encoded by AQP8.
- 1-Methylhistamine [cytosol] ⇌ 1-Methylhistamine [extracellular space]. Facilitated Diffusion Through Uniport Oct1 into Extracellular Space, encoded by SLC22A3.
- Porphobilinogen [cytosol] ⇌ Porphobilinogen [extracellular space]. Assumed Passive Diffusion into Extracellular Space, no gene assigned.
- Gluconic acid [cytosol] ⇌ Gluconic acid [extracellular space]. Assumed Passive Diffusion into Extracellular Space, no gene assigned.
- Sphingosine [cytosol] ⇌ Sphingosine [extracellular space]. Passive Diffusion into Extracellular Space, no gene assigned.
- Sphinganine [extracellular space] ⇌ Sphinganine [cytosol]. Passive Diffusion into Extracellular Space, no gene assigned.
- Lanosterin [cytosol] → Lanosterin [extracellular space]. Transport of Lanosterol, no gene assigned.
- "Fructose 1,6-bisphosphate" [cytosol] ⇌ "Fructose 1,6-bisphosphate" [extracellular space]. Transport to Extracellular Space, no gene assigned.
- H2O [cytosol] + ATP [cytosol] + 5-S-Glutathionyl-Dopamine [cytosol] → Hydrogen Ion [cytosol] + ADP [cytosol] + Phosphate [cytosol] + 5-S-Glutathionyl-Dopamine [extracellular space]. Transport of 5-S-Glutathionyl-Dopamine, encoded by RALBP1 or ABCC1.
- Ganglioside GA1 (d18:1/12:0) [extracellular space] → Ganglioside GA1 (d18:1/12:0) [compartment l]. Ganglioside Ga1 (Asialo Gm1) Endocytosis, no gene assigned.
- D-Glucosyl-N-Acylsphingosine [cytosol] ⇌ D-Glucosyl-N-Acylsphingosine [extracellular space]. HMR_0770 (EC 2.4.99.9), encoded by GLTP.
- 3 Sodium [extracellular space] + Succinic acid [extracellular space] → 3 Sodium [cytosol] + Succinic acid [cytosol]. HMR_4938, encoded by SLC13A3.
- Alloxan [cytosol] ⇌ Alloxan [extracellular space]. HMR_9639 (EC 2.1.1.43), no gene assigned.
- Secalciferol [cytosol] → Secalciferol [extracellular space]. "24, 25-Dihydroxyvitamin D3 Transport from Cytoplasm", no gene assigned. MetaNetX MNXR94734.
- "3,4-Dihydroxyphenylglycol" [cytosol] ⇌ "3,4-Dihydroxyphenylglycol" [extracellular space]. "3, 4-Dihydroxyphenylethyleneglycol Transport (Diffusion)", no gene assigned. MetaNetX MNXR94834.
- Dihydrotestosterone [extracellular space] ⇌ Dihydrotestosterone [cytosol]. 5 Alpha Dihydrotesterone Transport, no gene assigned. MetaNetX MNXR95060.
- 2 Sodium [extracellular space] + gamma-Aminobutyric acid [extracellular space] ⇌ 2 Sodium [cytosol] + gamma-Aminobutyric acid [cytosol]. 4-Aminobutyrate Reversible Transport in via Sodium Symport (1:2), encoded by SLC6A1 or SLC6A11 or SLC6A13 or SLC6A12.
- Sodium [extracellular space] + gamma-Aminobutyric acid [extracellular space] + Chloride ion [extracellular space] ⇌ Sodium [cytosol] + gamma-Aminobutyric acid [cytosol] + Chloride ion [cytosol]. GABA Transport by Bgt, encoded by SLC6A12.
- Hydrogen carbonate [extracellular space] + Chloride ion [cytosol] ⇌ Hydrogen carbonate [cytosol] + Chloride ion [extracellular space]. Bicarbonate Transport (Cl-/Hco3- Exchange), encoded by SLC4A2 or SLC4A9 or SLC4A1 or SLC4A3 or SLC4A3. MetaNetX MNXR100574.
- Potassium [extracellular space] + Chloride ion [extracellular space] ⇌ Potassium [cytosol] + Chloride ion [cytosol]. K+-Cl- Symport, encoded by SLC12A7 or SLC12A5 or SLC12A6 or SLC12A4. MetaNetX MNXR100930.
- Hydrogen Ion [cytosol] + Hydrogen carbonate [extracellular space] + Sodium [extracellular space] + Chloride ion [cytosol] ⇌ Hydrogen Ion [extracellular space] + Hydrogen carbonate [cytosol] + Sodium [cytosol] + Chloride ion [extracellular space]. Bicarbonate Transport (HCl/ (Hcl/NaHCO3 Exchange), encoded by SLC4A8 or SLC4A10. MetaNetX MNXR101904.
- 3 Sodium [extracellular space] + Glycine [extracellular space] + Chloride ion [extracellular space] ⇌ 3 Sodium [cytosol] + Glycine [cytosol] + Chloride ion [cytosol]. Glycine Reversible Transport via Sodium And Chloride Symport (3:1:1), encoded by SLC6A5.
- Chloride ion [cytosol] + 2 Sulfate [extracellular space] → Chloride ion [extracellular space] + 2 Sulfate [cytosol]. Sulfate Transport via Chloride Antiport (2:1), encoded by SLC26A6 or SLC26A6 or SLC26A6. MetaNetX MNXR104462.
- 2 Sodium [extracellular space] + Chloride ion [extracellular space] + L-Proline [extracellular space] → 2 Sodium [cytosol] + Chloride ion [cytosol] + L-Proline [cytosol]. Transport of L-Proline by the Apical Imino Amino Acid Transporters, encoded by SLC6A20 and CLTRN. MetaNetX MNXR103192.
- 2 Sodium [extracellular space] + Chloride ion [extracellular space] + Ureidopropionic acid [extracellular space] ⇌ 2 Sodium [cytosol] + Chloride ion [cytosol] + Ureidopropionic acid [cytosol]. Transport of 3-Ureidopropionate, no gene assigned.
- 2 Sodium [extracellular space] + Chloride ion [extracellular space] + Cysteic acid [extracellular space] ⇌ Cysteic acid [cytosol] + 2 Sodium [cytosol] + Chloride ion [cytosol]. "Transport of L-Cysteate, Taurine Transport System", no gene assigned.
- 2 Sodium [extracellular space] + L-Proline [extracellular space] ⇌ 2 Sodium [cytosol] + L-Proline [cytosol]. Proline Transport (Sodium Symport) (2:1), encoded by SLC6A7.
- L-Proline [extracellular space] ⇌ L-Proline [cytosol]. Transport of Proline via Pat4, encoded by SLC36A4. MetaNetX MNXR4457.
- Glycine [extracellular space] + L-Valine [cytosol] ⇌ Glycine [cytosol] + L-Valine [extracellular space]. Amino Acid-Polyamine-Organocation (Apc) Tcdb:2.A.3.8.1, encoded by SLC7A5. MetaNetX MNXR105513.
- Glycine [extracellular space] + L-Isoleucine [cytosol] ⇌ Glycine [cytosol] + L-Isoleucine [extracellular space]. Amino Acid-Polyamine-Organocation (Apc) Tcdb:2.A.3.8.1, encoded by SLC7A5. MetaNetX MNXR105515.
- Glycine [extracellular space] + L-Tryptophan [cytosol] ⇌ Glycine [cytosol] + L-Tryptophan [extracellular space]. Amino Acid-Polyamine-Organocation (Apc) Tcdb:2.A.3.8.1, encoded by SLC7A5. MetaNetX MNXR105507.
- Glycine [extracellular space] + L-Phenylalanine [cytosol] ⇌ Glycine [cytosol] + L-Phenylalanine [extracellular space]. Amino Acid-Polyamine-Organocation (Apc) Tcdb:2.A.3.8.1, encoded by SLC7A5. MetaNetX MNXR105508.
- Hydrogen Ion [extracellular space] + Glycine [extracellular space] ⇌ Hydrogen Ion [cytosol] + Glycine [cytosol]. Glycine Reversible Transport via Proton Symport, encoded by SLC36A2 or SLC36A1. MetaNetX MNXR100368.
- Hydrogen Ion [extracellular space] + Acetic acid [extracellular space] ⇌ Hydrogen Ion [cytosol] + Acetic acid [cytosol]. Acetate Reversible Transport via Proton Symport, no gene assigned. MetaNetX MNXR95429.
- Acetic acid [extracellular space] + L-Lactic acid [cytosol] ⇌ Acetic acid [cytosol] + L-Lactic acid [extracellular space]. Major Facilitator (Mfs) Tcdb:2.A.1.13.1, encoded by SLC16A1. MetaNetX MNXR106014.
- Oxoglutaric acid [extracellular space] + L-Lactic acid [cytosol] ⇌ Oxoglutaric acid [cytosol] + L-Lactic acid [extracellular space]. Major Facilitator (Mfs) Tcdb:2.A.1.13.1, encoded by SLC16A1. MetaNetX MNXR106007.
- 3 Sodium [extracellular space] + Oxoglutaric acid [extracellular space] ⇌ Oxoglutaric acid [cytosol] + 3 Sodium [cytosol]. Akg Transport via Sodium Symport, encoded by SLC13A3 or SLC13A3. MetaNetX MNXR95662.
- Oxoadipic acid [cytosol] + Oxoglutaric acid [extracellular space] ⇌ Oxoglutaric acid [cytosol] + Oxoadipic acid [extracellular space]. Transport of 2-Oxoadipate by Alpha-Ketoglutarate Antiport, no gene assigned.
- L-Lactic acid [extracellular space] + 6-Keto-prostaglandin F1a [cytosol] ⇌ L-Lactic acid [cytosol] + 6-Keto-prostaglandin F1a [extracellular space]. "Transport of 6-Oxo-Prostaglandin F1Alpha, Lactate Antiport", no gene assigned.
- L-Lactic acid [extracellular space] + Prostaglandin J2 [cytosol] ⇌ L-Lactic acid [cytosol] + Prostaglandin J2 [extracellular space]. "Transport of Prostaglandin J2, Lactate Antiport", no gene assigned.
- Prostaglandin J2 [cytosol] ⇌ Prostaglandin J2 [extracellular space]. "Transport of Prostaglandin J2, Diffusion", no gene assigned.
- Hydrogen Ion [extracellular space] + D-Lactic acid [extracellular space] ⇌ Hydrogen Ion [cytosol] + D-Lactic acid [cytosol]. D-Lactate Transport via Proton Symport, encoded by SLC16A7 or SLC16A8 or SLC16A1 or SLC16A3. MetaNetX MNXR97838.
- 2 Hydrogen Ion [extracellular space] + D-Glucose [extracellular space] ⇌ 2 Hydrogen Ion [cytosol] + D-Glucose [cytosol]. Transport of D-Glucose via Proton Symport, encoded by SLC5A1. MetaNetX MNXR100239.
- D-Glucose [extracellular space] ⇌ D-Glucose [cytosol]. Glucose Transport (Uniport) (EC 3.2.1.50), encoded by SLC2A11 or SLC2A4 or SLC2A9 or SLC2A12 or SLC2A1 or SLC2A6 or SLC2A8 or SLC2A2 or SLC2A7 or SLC2A9 or SLC2A14 or SLC2A3 or SLC2A10.
- Hydrogen Ion [extracellular space] + myo-Inositol [extracellular space] ⇌ Hydrogen Ion [cytosol] + myo-Inositol [cytosol]. Transport of Inositol via Proton Symport (EC 2.6.1.42), encoded by SLC2A13. MetaNetX MNXR3112.
- Hydrogen Ion [cytosol] + Sodium [extracellular space] + L-Cysteine [extracellular space] ⇌ Hydrogen Ion [extracellular space] + Sodium [cytosol] + L-Cysteine [cytosol]. Transport of L-Cysteine with Symport of Sodium And Antiport of Proton by Snat5 Transporter, encoded by SLC38A5. MetaNetX MNXR97010.
- L-Cysteine [extracellular space] + L-Glutamine [cytosol] ⇌ L-Cysteine [cytosol] + L-Glutamine [extracellular space]. L-Cysteine/L-Glutamine Reversible Exchanger, encoded by (SLC3A2 and SLC7A10) or (SLC7A5 and SLC3A2). MetaNetX MNXR97000.
- L-Cysteine [extracellular space] ⇌ L-Cysteine [cytosol]. Transport of L-Cysteine via Diffusion, encoded by SLC43A2. MetaNetX MNXR97029.
- L-Glutamine [extracellular space] ⇌ L-Glutamine [cytosol]. Major Facilitator (Mfs) Tcdb:2.A.1.44.1, encoded by SLC43A1. MetaNetX MNXR2708.
- Hydrogen Ion [extracellular space] + 3 Sodium [extracellular space] + Potassium [cytosol] + L-Glutamic acid [extracellular space] → Hydrogen Ion [cytosol] + 3 Sodium [cytosol] + L-Glutamic acid [cytosol] + Potassium [extracellular space]. "Glutamate Transport via Na, H Symport And K Antiport", encoded by SLC1A6 or SLC1A1 or SLC1A3 or SLC1A2 or SLC1A7. MetaNetX MNXR100302.
- Hydrogen Ion [cytosol] + Lipoxin B4 [cytosol] ⇌ Hydrogen Ion [extracellular space] + Lipoxin B4 [extracellular space]. "Transport of Lipoxin B4, Proton Symport", no gene assigned.
- Hydrogen Ion [extracellular space] + L-Serine [extracellular space] → Hydrogen Ion [cytosol] + L-Serine [cytosol]. Major Facilitator (Mfs) Tcdb:2.A.18.8.1, encoded by SLC36A1.
- Hydrogen Ion [extracellular space] + Acetoacetic acid [extracellular space] ⇌ Hydrogen Ion [cytosol] + Acetoacetic acid [cytosol]. Acetoacetate Transport via Proton Symport, encoded by SLC16A1. MetaNetX MNXR95207.
- (R)-3-Hydroxybutyric acid [cytosol] + Acetoacetic acid [extracellular space] ⇌ Acetoacetic acid [cytosol] + (R)-3-Hydroxybutyric acid [extracellular space]. Major Facilitator (Mfs) Tcdb:2.A.1.13.1, encoded by SLC16A1. MetaNetX MNXR106028.
- 2 Hydrogen Ion [extracellular space] + D-Galactose [extracellular space] ⇌ 2 Hydrogen Ion [cytosol] + D-Galactose [cytosol]. D-Galactose Transport via Proton Symport, encoded by SLC5A1. MetaNetX MNXR100027.
- D-Galactose [extracellular space] ⇌ D-Galactose [cytosol]. Galactose Transport (Uniport), encoded by SLC2A8 or SLC2A1 or SLC2A3 or SLC2A2 or SLC2A10. MetaNetX MNXR100025.
- Hydrogen Ion [extracellular space] + Pyruvic acid [extracellular space] ⇌ Hydrogen Ion [cytosol] + Pyruvic acid [cytosol]. Transport of Pyruvate Reversible via Proton Symport, encoded by SLC16A3 or SLC16A7 or SLC16A1.
- Hydrogen Ion [cytosol] + Thiamine [extracellular space] ⇌ Hydrogen Ion [extracellular space] + Thiamine [cytosol]. Thiamine Transport in via Proton Antiport, encoded by SLC19A3 or SLC19A2. MetaNetX MNXR104829.
- Hydrogen Ion [extracellular space] + 5-Aminolevulinic acid [extracellular space] → Hydrogen Ion [cytosol] + 5-Aminolevulinic acid [cytosol]. 5-Aminolevulinate Transport in via Proton Symport, no gene assigned. MetaNetX MNXR95061.
- 2 Hydrogen Ion [cytosol] + 5-Aminolevulinic acid [cytosol] ⇌ 2 Hydrogen Ion [extracellular space] + 5-Aminolevulinic acid [extracellular space]. "Transport of 5-Amino-4-Oxopentanoate, Proton Symport", no gene assigned.
- Hydrogen Ion [extracellular space] + N-Acetylneuraminic acid [extracellular space] → Hydrogen Ion [cytosol] + N-Acetylneuraminic acid [cytosol]. N-Acetylneuraminate Proton Symport, no gene assigned. MetaNetX MNXR95291.
- Hydrogen Ion [extracellular space] + Phenylpyruvic acid [extracellular space] ⇌ Hydrogen Ion [cytosol] + Phenylpyruvic acid [cytosol]. Transport of Phenylpyruvate via Proton Symport, encoded by SLC16A1 or SLC16A7 or SLC16A3.
- Hydrogen Ion [extracellular space] + 2-Ketobutyric acid [extracellular space] ⇌ Hydrogen Ion [cytosol] + 2-Ketobutyric acid [cytosol]. Transport by Monocarboxylate Transporter-2 into Extracellular Space, encoded by SLC16A7.
- Hydrogen Ion [extracellular space] + Folic acid [extracellular space] ⇌ Hydrogen Ion [cytosol] + Folic acid [cytosol]. Transport of Folate, encoded by SLC46A1.
- Hydrogen Ion [extracellular space] + "1,1-Dimethylbiguanide" [extracellular space] → Hydrogen Ion [cytosol] + "1,1-Dimethylbiguanide" [cytosol]. HMR_9584 (EC 1.97.1.10), encoded by SLC47A1 or SLC47A2.
- "1,1-Dimethylbiguanide" [cytosol] ⇌ "1,1-Dimethylbiguanide" [extracellular space]. HMR_9583 (EC 3.1.6.2), encoded by SLC22A2 or SLC22A1.
- Hydrogen Ion [extracellular space] + 3 Sodium [extracellular space] + Potassium [cytosol] + D-Aspartate [extracellular space] → Hydrogen Ion [cytosol] + 3 Sodium [cytosol] + Potassium [extracellular space] + D-Aspartate [cytosol]. "D-Aspartate Transport via Na, H Symport And K Antiport", encoded by SLC1A6 or SLC1A1 or SLC1A3 or SLC1A2 or SLC1A7. MetaNetX MNXR96082.
- H2O [cytosol] + ATP [cytosol] + Sodium [cytosol] + Potassium [extracellular space] → Hydrogen Ion [cytosol] + ADP [cytosol] + Phosphate [cytosol] + Sodium [extracellular space] + Potassium [cytosol]. Na+/K+ Exchanging ATPase (EC 3.6.3.9), encoded by (ATP1B1 and ATP1A3) or (ATP1A2 and ATP1B4) or (ATP1B3 and ATP1A1) or (ATP1B1 and ATP1A4) or (ATP1B2 and ATP1A3) or (ATP1B2 and ATP1A1) or (ATP1B2 and ATP1A2) or (ATP1B1 and ATP1A1) or (ATP1B4 and ATP1A1) or (ATP1A4 and ATP1B4) or (ATP1B1 and ATP1A2).
- Potassium [cytosol] → Potassium [extracellular space]. Transport of Potassium, encoded by (KCNJ8 and ABCC8) or (KCNJ8 and ABCC9) or (KCNJ11 and ABCC8) or (KCNJ11 and ABCC9).
- Hydrogen Ion [extracellular space] + D-Ribose [extracellular space] → Hydrogen Ion [cytosol] + D-Ribose [cytosol]. Ribose Transport in via Proton Symporter, no gene assigned. MetaNetX MNXR104037.
- D-Ribose [extracellular space] ⇌ D-Ribose [cytosol]. Ribose Transport via Diffusion, no gene assigned. MetaNetX MNXR104036.
- L-Serine [extracellular space] + L-Tryptophan [cytosol] ⇌ L-Serine [cytosol] + L-Tryptophan [extracellular space]. Amino Acid-Polyamine-Organocation (Apc) Tcdb:2.A.3.8.1, encoded by SLC7A5. MetaNetX MNXR105540.
- L-Serine [extracellular space] + L-Phenylalanine [cytosol] ⇌ L-Serine [cytosol] + L-Phenylalanine [extracellular space]. Amino Acid-Polyamine-Organocation (Apc) Tcdb:2.A.3.8.1, encoded by SLC7A5. MetaNetX MNXR105541.
- L-Phenylalanine [extracellular space] ⇌ L-Phenylalanine [cytosol]. Transport of L-Phenylalanine via Diffusion, encoded by SLC16A10 or SLC43A2 or SLC43A1. MetaNetX MNXR102637.
- L-Serine [extracellular space] + L-Tyrosine [cytosol] ⇌ L-Serine [cytosol] + L-Tyrosine [extracellular space]. Amino Acid-Polyamine-Organocation (Apc) Tcdb:2.A.3.8.1, encoded by SLC7A5. MetaNetX MNXR105542.
- L-Serine [extracellular space] + L-Valine [cytosol] ⇌ L-Serine [cytosol] + L-Valine [extracellular space]. Amino Acid-Polyamine-Organocation (Apc) Tcdb:2.A.3.8.1, encoded by SLC7A5. MetaNetX MNXR105547.
- L-Serine [extracellular space] ⇌ L-Serine [cytosol]. Major Facilitator (Mfs) Tcdb:2.A.1.44.1, encoded by SLC43A1. MetaNetX MNXR104354.
- L-Valine [extracellular space] ⇌ L-Valine [cytosol]. L-Valine Transport via Diffusion (Extracellular to Cytosol), encoded by SLC43A1 or SLC43A2. MetaNetX MNXR105190.
- L-Tyrosine [extracellular space] ⇌ L-Tyrosine [cytosol]. L-Tyrosine Transport, encoded by SLC16A10. MetaNetX MNXR105002.
- L-Tryptophan [extracellular space] ⇌ L-Tryptophan [cytosol]. L-Tryptophan Transport, encoded by SLC6A14 or (SLC6A19 and CLTRN) or (SLC6A19 and ACE2). MetaNetX MNXR104949.
- L-Isoleucine [extracellular space] ⇌ L-Isoleucine [cytosol]. Transport of L-Isoleucine via Diffusion, encoded by SLC43A1 or SLC43A2. MetaNetX MNXR100824.
- Hydrogen carbonate [cytosol] + Bilirubin [extracellular space] ⇌ Hydrogen carbonate [extracellular space] + Bilirubin [cytosol]. Bilirubin Transport via Bicarbonate Antiport, encoded by SLCO1B1. MetaNetX MNXR96261.
- Hydrogen carbonate [cytosol] + Bilirubin [extracellular space] + Glutathione [cytosol] ⇌ Hydrogen carbonate [extracellular space] + Bilirubin [cytosol] + Glutathione [extracellular space]. Resistance-Nodulation-Cell Division (Rnd) Tcdb:2.A.60.1.14, encoded by SLCO1A2. MetaNetX MNXR106090.
- Hydrogen carbonate [cytosol] + Cholic acid [extracellular space] + Glutathione [cytosol] ⇌ Hydrogen carbonate [extracellular space] + Cholic acid [cytosol] + Glutathione [extracellular space]. Resistance-Nodulation-Cell Division (Rnd) Tcdb:2.A.60.1.14, encoded by SLCO1A2. MetaNetX MNXR106036.
- Hydrogen carbonate [cytosol] + Glutathione [cytosol] + Liothyronine [extracellular space] ⇌ Hydrogen carbonate [extracellular space] + Glutathione [extracellular space] + Liothyronine [cytosol]. Resistance-Nodulation-Cell Division (Rnd) Tcdb:2.A.60.1.14, encoded by SLCO1A2. MetaNetX MNXR106092.
- Hydrogen carbonate [cytosol] + Mono(Glucosyluronic Acid)Bilirubin [extracellular space] + Glutathione [cytosol] ⇌ Hydrogen carbonate [extracellular space] + Mono(Glucosyluronic Acid)Bilirubin [cytosol] + Glutathione [extracellular space]. Resistance-Nodulation-Cell Division (Rnd) Tcdb:2.A.60.1.5, encoded by SLCO1B1. MetaNetX MNXR106099.
- Mono(Glucosyluronic Acid)Bilirubin [extracellular space] ⇌ Mono(Glucosyluronic Acid)Bilirubin [cytosol]. Organic Anion Transporter 5 Utilized Transport, encoded by SLC22A10. MetaNetX MNXR96257.
- Hydrogen carbonate [cytosol] + Glutathione [cytosol] + Norepinephrine [extracellular space] ⇌ Hydrogen carbonate [extracellular space] + Norepinephrine [cytosol] + Glutathione [extracellular space]. Resistance-Nodulation-Cell Division (Rnd) Tcdb:2.A.60.1.14, encoded by SLCO1A2. MetaNetX MNXR106206.
- Hydrogen carbonate [cytosol] + Glutathione [cytosol] + Dopamine [extracellular space] ⇌ Hydrogen carbonate [extracellular space] + Dopamine [cytosol] + Glutathione [extracellular space]. Resistance-Nodulation-Cell Division (Rnd) Tcdb:2.A.60.1.14, encoded by SLCO1A2. MetaNetX MNXR106209.
- Dopamine [extracellular space] ⇌ Dopamine [cytosol]. Transport of Dopamine via Uniport, encoded by SLC22A3 or SLC22A2 or SLC22A2 or SLC22A5. MetaNetX MNXR97758.
- Hydrogen carbonate [cytosol] + Arachidonic acid [extracellular space] + Glutathione [cytosol] ⇌ Hydrogen carbonate [extracellular space] + Arachidonic acid [cytosol] + Glutathione [extracellular space]. Resistance-Nodulation-Cell Division (Rnd) Tcdb:2.A.60.1.2, encoded by SLCO2A1. MetaNetX MNXR106210.
- Arachidonic acid [extracellular space] ⇌ Arachidonic acid [cytosol]. Fatty Acid Transport via Diffusion, encoded by SLC27A5. MetaNetX MNXR95918.
- Sodium [cytosol] + Arachidonic acid [cytosol] ⇌ Sodium [extracellular space] + Arachidonic acid [extracellular space]. Fatty Acid Electroneutral Transport, encoded by SLC27A5. MetaNetX MNXR99454.
- Hydrogen carbonate [cytosol] + Glutathione [cytosol] + Leukotriene D4 [extracellular space] ⇌ Hydrogen carbonate [extracellular space] + Glutathione [extracellular space] + Leukotriene D4 [cytosol]. Resistance-Nodulation-Cell Division (Rnd) Tcdb:2.A.60.1.2, encoded by SLCO2A1. MetaNetX MNXR106211.
- Hydrogen carbonate [cytosol] + Glutathione [cytosol] + Leukotriene B4 [extracellular space] ⇌ Hydrogen carbonate [extracellular space] + Glutathione [extracellular space] + Leukotriene B4 [cytosol]. Resistance-Nodulation-Cell Division (Rnd) Tcdb:2.A.60.1.2, encoded by SLCO2A1. MetaNetX MNXR106214.